Path2Models BMID000000142249: Atrazine degradation
Organism: Bacillus subtilis subsp. subtilis 6051-HGW
1 reaction and 3 genes.
The model assigns no subsystems; reactions are grouped by the KEGG pathway of their KEGG reaction, so a group may be only a fragment of its pathway. Arrows are two-way because the pipeline did not curate directions.

1. Urea amidohydrolase, EC 3.5.1.5
   2 H(+) + urea + H2O <=> CO(2) + 2 NH4(+)  (intracellular)
   Genes: BSU6051_36640 or BSU6051_36650 or BSU6051_36660

Genes: BSU6051_36640, BSU6051_36650, BSU6051_36660